AGORA2 Bacillus cereus BDRD Cer4: Nucleotide interconversion
Organism: Bacillus cereus BDRD Cer4
78 reactions and 80 genes.

reaction | equation | compartment | EC | gene rule | PMID
23PDE2: 2,3-Cyclic UMP 3-nucleotidohydrolase | 2,3-cyclic UMP(1-) + Water -> 3-UMP(2-) + proton | cytosol | 3.1.4.16 | BCERE0015_RS17615 or BCERE0015_RS20145 or WP_000748670.1 or WP_001171071.1 or BCERE0015_RS13270 or WP_000437455.1 | -
23PDE4: 2,3-Cyclic CMP 3-nucleotidohydrolase | 2,3-Cyclic CMP + Water -> 3-cmp + proton | cytosol | 3.1.4.16 | WP_000437455.1 or BCERE0015_RS13270 or WP_001171071.1 or WP_000748670.1 or BCERE0015_RS20145 or BCERE0015_RS17615 | -
23PDE7: 2,3-Cyclic AMP 3-nucleotidohydrolase | 2,3-Cyclic AMP + Water -> 3-AMP(2-) + proton | cytosol | 3.1.4.16 | WP_000748670.1 or WP_001171071.1 or BCERE0015_RS13270 or BCERE0015_RS17615 or BCERE0015_RS20145 or WP_000437455.1 | -
23PDE9: 2,3-Cyclic GMP 3-nucleotidohydrolase | 2,3-Cyclic GMP + Water -> 3-GMP + proton | cytosol | 3.1.4.16 | BCERE0015_RS17615 or BCERE0015_RS20145 or WP_000748670.1 or WP_001171071.1 or BCERE0015_RS13270 or WP_000437455.1 | -
ADK1: Adenylate Kinase | AMP + ATP <-> 2 ADP | cytosol | 2.7.4.3 | 526978.3.1421_17.peg | -
ADK2: adenylate kinase (Inorganic triphosphate) | AMP + triphosphate(5-) <-> ADP + Diphosphate | cytosol | 2.7.4.3 | BCERE0015_RS00455 or WP_001048989.1 | -
ADK3: Adentylate Kinase (GTP) | AMP + GTP <-> ADP + GDP | cytosol | 2.7.4.10, 2.7.4.4 | 526978.3.1421_17.peg | -
ADNCYC: Adenylate Cyclase | ATP -> 3,5-cyclic AMP(1-) + Diphosphate | cytosol | 4.6.1.1 | BCERE0015_RS05725 or BCERE0015_RS05725 | -
ADPRDP: ADPribose Diphosphatase | ADPribose + Water -> AMP + 2 proton + alpha-D-Ribose 5-phosphate | cytosol | 3.6.1.13 | BCERE0015_RS20285 or WP_000067042.1 or WP_000153584.1 | -
BPNT: 3, 5-Bisphosphate Nucleotidase | Water + adenosine 3,5-bismonophosphate(4-) -> AMP + hydrogenphosphate | cytosol | 3.1.3.7, 3.1.3.97 | - | -
CYTDK1: ATPcytidine 5-Phosphotransferase | ATP + Cytidine -> ADP + CMP + proton | cytosol | 2.7.1.213, 2.7.1.48 | BCERE0015_RS21310 or (WP_001080568.1 or BCERE0015_RS13800 or BCERE0015_RS14080 or WP_000537078.1 or WP_000106106.1) | -
CYTDK2: cytidine kinase (GTP) | Cytidine + GTP -> CMP + GDP + proton | cytosol | 2.7.1.213, 2.7.1.48 | BCERE0015_RS21310 or (WP_001080568.1 or WP_000537078.1 or WP_000106106.1 or BCERE0015_RS14080 or BCERE0015_RS13800) | -
CYTK1: Cytidylate Kinase (CMP) | ATP + CMP <-> ADP + CDP | cytosol | 2.7.4.14, 2.7.4.25 | WP_000361252.1 or BCERE0015_RS07240 | -
ADK5: adenylate kinase (CTP) | AMP + CTP <-> ADP + CDP | cytosol | - | 526978.3.1421_17.peg | -
NDPK3: Nucleoside-Diphosphate Kinase (ATP:CDP) | ATP + CDP <-> ADP + CTP | cytosol | 2.7.4.6 | BCERE0015_RS07330 or WP_000415883.1 | -
RNTR3: ribonucleoside-triphosphate reductase (CTP) | CTP + Reduced thioredoxin -> dCTP + Water + Oxidized thioredoxin | cytosol | 1.17.4.2 | BCERE0015_RS17245 or WP_000940078.1 | -
ADK8: adenylate kinase (dCTP) | AMP + dCTP <-> ADP + dCDP | cytosol | - | 526978.3.1421_17.peg | -
CYTK2: Cytidylate Kinase (dCMP) | ATP + dCMP <-> ADP + dCDP | cytosol | 2.7.4.13, 2.7.4.14, 2.7.4.25 | BCERE0015_RS07240 or WP_000361252.1 | -
NDPK7: Nucleoside-Diphosphate Kinase (ATP:dCDP) | ATP + dCDP <-> ADP + dCTP | cytosol | 2.7.4.6 | BCERE0015_RS07330 or WP_000415883.1 | -
RNDR3: Ribonucleoside-Diphosphate Reductase (CDP) | CDP + Reduced thioredoxin -> dCDP + Water + Oxidized thioredoxin | cytosol | 1.17.4.1 | BCERE0015_RS06515 and BCERE0015_RS06510 and BCERE0015_RS06520 | -
DURIK1: Deoxyuridine Kinase (ATP:Deoxyuridine) | ATP + Deoxyuridine -> ADP + dUMP + proton | cytosol | 2.7.1.145, 2.7.1.21 | (BCERE0015_RS25915 or WP_000280859.1) or WP_000380499.1 | -
TMDS: Thymidylate Synthase | dUMP + 5,10-Methylenetetrahydrofolate -> 7,8-Dihydrofolate + dTMP | cytosol | 2.1.1.45 | 526978.3.2117_20.peg | -
DTMPK: DTMP Kinase | ATP + dTMP -> ADP + dTDP | cytosol | 2.7.4.12, 2.7.4.13, 2.7.4.9 | WP_000677216.1 or BCERE0015_RS00340 | -
ADK10: adenylate kinase (dTTP) | AMP + dTTP <-> ADP + dTDP | cytosol | - | 526978.3.1421_17.peg | -
NDPK4: Nucleoside-Diphosphate Kinase (ATP:dTDP) | ATP + dTDP <-> ADP + dTTP | cytosol | 2.7.4.6 | BCERE0015_RS07330 or WP_000415883.1 | -
URIDK3: ATP:dUMP Phosphotransferase | ATP + dUMP <-> ADP + dUDP | cytosol | 3.2.1.18 | BCERE0015_RS18220 or WP_001257741.1 | -
ADK11: adenylate kinase (dUTP) | AMP + dUTP <-> ADP + dUDP | cytosol | - | 526978.3.1421_17.peg | -
NDPK6: Nucleoside-Diphosphate Kinase (ATP:dUDP) | ATP + dUDP <-> ADP + dUTP | cytosol | 2.7.4.6 | BCERE0015_RS07330 or WP_000415883.1 | -
DURIPP: Deoxyuridine Phosphorylase | Deoxyuridine + hydrogenphosphate <-> 2-Deoxy-D-ribose 1-phosphate + uracil | cytosol | 2.4.2.1, 2.4.2.2, 2.4.2.3, 2.4.2.4 | (BCERE0015_RS20325 or BCERE0015_RS24675 or BCERE0015_RS07070) or (WP_001243069.1 or BCERE0015_RS08130 or BCERE0015_RS20330 or WP_002093946.1) or (WP_001078446.1 or WP_000110703.1) | -
INSH: Inosine hydrolase | Water + Inosine -> Hypoxanthine + D-ribose | cytosol | 3.2.2.8 | WP_001223682.1 or WP_001125051.1 or BCERE0015_RS24920 or BCERE0015_RS17515 or BCERE0015_RS13530 or BCERE0015_RS14610 or BCERE0015_RS11585 | -
HXAND: hypoxanthine dehydrogenase | Water + Hypoxanthine + Nicotinamide adenine dinucleotide -> proton + Nicotinamide adenine dinucleotide - reduced + Xanthine | cytosol | 1.17.1.4 | BCERE0015_RS15295 or BCERE0015_RS15300 or BCERE0015_RS15305 | -
PUNP7: Purine-Nucleoside Phosphorylase (Xanthosine) | hydrogenphosphate + xanthosine <-> alpha-D-Ribose 1-phosphate + Xanthine | cytosol | 2.4.2.-, 2.4.2.1 | (BCERE0015_RS07070 or BCERE0015_RS20325 or BCERE0015_RS24675) or (WP_000110703.1 or WP_001078446.1) | -
PUNP1: Purine-Nucleoside Phosphorylase (Adenosine) | Adenosine + hydrogenphosphate <-> Adenine + alpha-D-Ribose 1-phosphate | cytosol | 2.4.2.1 | (BCERE0015_RS07070 or BCERE0015_RS24675 or BCERE0015_RS20325) or (WP_001078446.1 or WP_000110703.1) | -
ADD: adenine deaminase | Adenine + Water + proton -> Hypoxanthine + Ammonium | cytosol | 3.5.4.2 | BCERE0015_RS13965 or WP_000517627.1 | -
r0395: Hypoxanthine:Oxygen Oxidoreductase | Water + Hypoxanthine + O2 -> Hydrogen peroxide + Xanthine | cytosol | 1.17.3.2 | WP_000940078.1 | -
NDPK1: Nucleoside-Diphosphate Kinase (ATP:GDP) | ATP + GDP <-> ADP + GTP | cytosol | 2.7.4.6 | BCERE0015_RS07330 or WP_000415883.1 | -
NDPK10: Nucleoside-Diphosphate Kinase (ATP:DIDP) | ATP + dIDP <-> ADP + dITP(4-) | cytosol | 2.7.4.6 | WP_000415883.1 | -
NDPK2: Nucleoside-Diphosphate Kinase (ATP:UDP) | ATP + UDP <-> ADP + UTP | cytosol | 2.7.4.6 | 526978.3.1323_16.peg | -
CTPS1: CTP Synthase (NH3) | ATP + Ammonium + UTP -> ADP + CTP + 2 proton + hydrogenphosphate | cytosol | 6.3.4.2 | (WP_000846980.1 or BCERE0015_RS25955) or (WP_000412315.1 or BCERE0015_RS22180) | -
CYTDK4: UTPcytidine 5-phosphotransferase | Cytidine + UTP -> CMP + proton + UDP | cytosol | 2.7.1.48 | BCERE0015_RS21310 or (WP_001080568.1 or BCERE0015_RS14080 or WP_000537078.1 or WP_000106106.1 or BCERE0015_RS13800) | -
RNTR4: ribonucleoside-triphosphate reductase (UTP) | Reduced thioredoxin + UTP -> dUTP + Water + Oxidized thioredoxin | cytosol | 1.17.4.2 | BCERE0015_RS17245 or WP_000940078.1 | -
UTPATPT: Uridine triphosphate:AMP phosphotransferase | AMP + UTP <-> ADP + UDP | cytosol | 2.7.4.10 | 526978.3.1421_17.peg | -
NPPH: ATP:nucleoside-phosphate phosphotransferase | ATP + Nucleoside phosphate <-> ADP + Nucleoside diphosphate | cytosol | - | BCERE0015_RS18220 or WP_001257741.1 | -
NTPPH: NTP phosphohydrolase | Water + Nucleoside triphosphate <-> proton + Nucleoside diphosphate + hydrogenphosphate | cytosol | - | WP_000815939.1 | -
NTD7: 5-Nucleotidase (AMP) | AMP + Water -> Adenosine + hydrogenphosphate | cytosol | 3.1.3.5 | BCERE0015_RS28010 or WP_000782763.1 or BCERE0015_RS20255 | -
ADNK1: Adenosine Kinase | Adenosine + ATP -> ADP + AMP + proton | cytosol | 2.7.1.20, 2.7.1.74 | WP_000219314.1 or BCERE0015_RS22410 | -
RNDR1: Ribonucleoside-Diphosphate Reductase (ADP) | ADP + Reduced thioredoxin -> dADP + Water + Oxidized thioredoxin | cytosol | 1.17.4.1 | BCERE0015_RS06515 and BCERE0015_RS06510 and BCERE0015_RS06520 | -
ADK7: adenylate kinase (dATP) | AMP + dATP <-> ADP + dADP | cytosol | - | 526978.3.1421_17.peg | -
GK2: guanylate kinase (GMPdATP) | dATP + GMP <-> dADP + GDP | cytosol | 2.7.4.8 | WP_001257741.1 or BCERE0015_RS18220 | -
NDPK8: Nucleoside-Diphosphate Kinase (ATP:dADP) | ATP + dADP <-> ADP + dATP | cytosol | 2.7.4.6 | BCERE0015_RS07330 or WP_000415883.1 | -
r0345: ATP:AMP Phosphotransferase Ec:2.7.4.11 | ATP + dAMP(2-) <-> ADP + dADP | cytosol | 2.7.4.11 | WP_001048989.1 or BCERE0015_RS00455 | -
RNDR2: Ribonucleoside-Diphosphate Reductase (GDP) | GDP + Reduced thioredoxin -> dGDP + Water + Oxidized thioredoxin | cytosol | 1.17.4.1 | BCERE0015_RS06520 and BCERE0015_RS06515 and BCERE0015_RS06510 | -
ADK9: adenylate kinase (dGTP) | AMP + dGTP <-> ADP + dGDP | cytosol | - | 526978.3.1421_17.peg | -
DGK1: Deoxyguanylate Kinase (dGMP:ATP) | ATP + dGMP <-> ADP + dGDP | cytosol | 2.7.4.12, 2.7.4.13, 2.7.4.8 | (WP_001257741.1 or BCERE0015_RS18220) or (BCERE0015_RS18220 or WP_001257741.1) | -
NDPK5: Nucleoside-Diphosphate Kinase (ATP:dGDP) | ATP + dGDP <-> ADP + dGTP | cytosol | 2.7.4.6 | BCERE0015_RS07330 or WP_000415883.1 | -
RNDR4: Ribonucleoside-Diphosphate Reductase (UDP) | Reduced thioredoxin + UDP -> dUDP + Water + Oxidized thioredoxin | cytosol | 1.17.4.1 | BCERE0015_RS06520 and BCERE0015_RS06515 and BCERE0015_RS06510 | -
RNTR1: ribonucleoside-triphosphate reductase (ATP) | ATP + Reduced thioredoxin -> dATP + Water + Oxidized thioredoxin | cytosol | 1.17.4.2 | BCERE0015_RS17245 or WP_000940078.1 | -
RNTR2: ribonucleoside-triphosphate reductase (GTP) | GTP + Reduced thioredoxin -> dGTP + Water + Oxidized thioredoxin | cytosol | 1.17.4.2 | BCERE0015_RS17245 or WP_000940078.1 | -
SADT: Sulfate Adenylyltransferase | ATP + proton + sulfate -> 5-adenylyl sulfate(2-) + Diphosphate | cytosol | 2.7.7.4 | 526978.3.486_4.peg or 526978.3.488_11.peg | -
ADSK: Adenylyl-Sulfate Kinase | 5-adenylyl sulfate(2-) + ATP -> ADP + proton + Phosphoadenosine phosphosulfate | cytosol | 2.7.1.25 | 526978.3.1232.peg | -
TMDK1: Thymidine Kinase (ATP:Thymidine) | ATP + Thymidine -> ADP + dTMP + proton | cytosol | 2.7.1.145, 2.7.1.21 | (BCERE0015_RS25915 or WP_000280859.1) or WP_000380499.1 | -
UMPK: UMP Kinase | ATP + UMP <-> ADP + UDP | cytosol | 2.7.4.14, 2.7.4.22, 2.7.4.4 | (BCERE0015_RS00455 or WP_001048989.1) or (BCERE0015_RS18220 or WP_001257741.1) | -
ADSS: Adenylosuccinate Synthase | L-aspartate + GTP + IMP -> N6-(1,2-Dicarboxyethyl)-AMP + GDP + 2 proton + hydrogenphosphate | cytosol | 6.3.4.4 | 526978.3.5377.peg | -
CYTDK3: ITPcytidine 5-phosphotransferase | Cytidine + ITP(3-) -> CMP + proton + IDP(3-) | cytosol | 2.7.4.14 | BCERE0015_RS07240 or WP_000361252.1 | -
NDPK9: Nucleoside-Diphosphate Kinase (ATP:IDP) | ATP + IDP(3-) <-> ADP + ITP(3-) | cytosol | 2.7.4.6 | BCERE0015_RS07330 or WP_000415883.1 | -
DADNK: Deoxyadenosine Kinase | ATP + 2-deoxyadenosine -> ADP + dAMP(2-) + proton | cytosol | 2.7.1.145, 2.7.1.74, 2.7.1.76 | (WP_000148218.1 or BCERE0015_RS00050 or BCERE0015_RS00045) and (BCERE0015_RS00045 or BCERE0015_RS00050) | -
NTD6: 5-Nucleotidase (dAMP) | dAMP(2-) + Water -> 2-deoxyadenosine + hydrogenphosphate | cytosol | 3.1.3.5, 3.1.3.89 | BCERE0015_RS20255 or BCERE0015_RS28010 or WP_000782763.1 | -
GK1: Guanylate Kinase (GMP:ATP) | ATP + GMP <-> ADP + GDP | cytosol | 2.7.4.8 | (WP_001257741.1 or BCERE0015_RS18220) or (BCERE0015_RS18220 or WP_001257741.1) | -
GMPR: GMP Reductase | GMP + 2 proton + Nicotinamide adenine dinucleotide phosphate - reduced -> IMP + Nicotinamide adenine dinucleotide phosphate + Ammonium | cytosol | 1.7.1.7 | 526978.3.5365.peg | -
IMPD: IMP Dehydrogenase | Water + IMP + Nicotinamide adenine dinucleotide -> proton + Nicotinamide adenine dinucleotide - reduced + Xanthosine 5-phosphate | cytosol | 1.1.1.205 | 526978.3.4593_19.peg | -
GMPS2: GMP Synthase | ATP + L-glutamine + Water + Xanthosine 5-phosphate -> AMP + L-glutamate + GMP + 2 proton + Diphosphate | cytosol | 6.3.5.2 | 526978.3.2_17.peg | -
NTD9: 5-Nucleotidase (GMP) | GMP + Water -> Guanosine + hydrogenphosphate | cytosol | 3.1.3.5 | BCERE0015_RS20255 or BCERE0015_RS28010 or WP_000782763.1 | -
GNNUC: Guanosine ribohydrolase | Guanosine + Water -> Guanine + D-ribose | cytosol | 3.2.2.1 | WP_001125051.1 or WP_001223682.1 or BCERE0015_RS24920 or BCERE0015_RS17515 or BCERE0015_RS13530 or BCERE0015_RS14610 or BCERE0015_RS11585 | -
r1384: Guanosine Aminohydrolase | Guanosine + Water + proton <-> Ammonium + xanthosine | cytosol | 3.5.4.15 | WP_000803957.1 or BCERE0015_RS06810 | -
XTSNH: Xanthosine hydrolase | Water + xanthosine -> D-ribose + Xanthine | cytosol | 3.2.2.8 | BCERE0015_RS17515 or BCERE0015_RS13530 or BCERE0015_RS14610 or WP_001223682.1 or WP_001125051.1 or BCERE0015_RS24920 or BCERE0015_RS11585 | -
NTD10: 5-Nucleotidase (XMP) | Water + Xanthosine 5-phosphate -> hydrogenphosphate + xanthosine | cytosol | 3.1.3.5 | BCERE0015_RS20255 or WP_000782763.1 or BCERE0015_RS28010 | -
NTD8: 5-Nucleotidase (dGMP) | dGMP + Water -> Deoxyguanosine + hydrogenphosphate | cytosol | 3.1.3.5, 3.1.3.89 | BCERE0015_RS20255 or WP_000782763.1 or BCERE0015_RS28010 | -
r0456: ATP:Deoxyguanosine 5-Phosphotransferase | ATP + Deoxyguanosine -> ADP + dGMP + proton | cytosol | 2.7.1.113 | ((BCERE0015_RS00050 or BCERE0015_RS00045) and (BCERE0015_RS00045 or BCERE0015_RS00050 or WP_000148218.1)) or (BCERE0015_RS00045 or BCERE0015_RS00050 or WP_000148218.1) | -

Genes: BCERE0015_RS17615, BCERE0015_RS20145, WP_000748670.1, WP_001171071.1, BCERE0015_RS13270, WP_000437455.1, BCERE0015_RS13965, WP_000517627.1, 526978.3.1421_17.peg, BCERE0015_RS00455, WP_001048989.1, BCERE0015_RS05725, WP_000219314.1, BCERE0015_RS22410, BCERE0015_RS20285, WP_000067042.1, WP_000153584.1, 526978.3.1232.peg, 526978.3.5377.peg, WP_000846980.1, BCERE0015_RS25955, WP_000412315.1, BCERE0015_RS22180, BCERE0015_RS21310, WP_001080568.1, BCERE0015_RS13800, BCERE0015_RS14080, WP_000537078.1, WP_000106106.1, BCERE0015_RS07240, WP_000361252.1, WP_000148218.1, BCERE0015_RS00050, BCERE0015_RS00045, WP_001257741.1, BCERE0015_RS18220, WP_000677216.1, BCERE0015_RS00340, BCERE0015_RS25915, WP_000280859.1, WP_000380499.1, BCERE0015_RS20325, BCERE0015_RS24675, BCERE0015_RS07070, WP_001243069.1, BCERE0015_RS08130, BCERE0015_RS20330, WP_002093946.1, WP_001078446.1, WP_000110703.1, 526978.3.5365.peg, 526978.3.2_17.peg, WP_001125051.1, WP_001223682.1, BCERE0015_RS24920, BCERE0015_RS17515, BCERE0015_RS13530, BCERE0015_RS14610, BCERE0015_RS11585, BCERE0015_RS15295, BCERE0015_RS15300, BCERE0015_RS15305, 526978.3.4593_19.peg, BCERE0015_RS07330, WP_000415883.1, 526978.3.1323_16.peg, BCERE0015_RS20255, WP_000782763.1, BCERE0015_RS28010, WP_000815939.1, BCERE0015_RS06515, BCERE0015_RS06510, BCERE0015_RS06520, BCERE0015_RS17245, WP_000940078.1, 526978.3.486_4.peg, 526978.3.488_11.peg, 526978.3.2117_20.peg, WP_000803957.1, BCERE0015_RS06810